Organism: Bos taurus
Category: Metabolic

## Reactions
1. NADH + Dihydroxyacetone phosphate + Hydrogen Ion => NAD + Glycerol 3-phosphate; catalysed by Glycerol-3-phosphate dehydrogenase [NAD(+)], cytoplasmic (GPD1)
2. Nonadecanoyl-CoA + Glycerol 3-phosphate => Coenzyme A + LPA(19:0/0:0); catalysed by Dihydroxyacetone phosphate acyltransferase (GNPAT)
3. Transport: LPA(19:0/0:0) [Mitochondrial Outer Membrane] => LPA(19:0/0:0) [Endoplasmic Reticulum Membrane]
4. Heneicosanoyl-CoA + LPA(19:0/0:0) => Coenzyme A + PA(19:0/21:0); catalysed by 1-acyl-sn-glycerol-3-phosphate acyltransferase alpha (AGPAT1)
5. Water + PA(19:0/21:0) => DG(19:0/21:0/0:0) + Phosphate; catalysed by Lipin 1 (LPIN1)
6. DG(19:0/21:0/0:0) + Isododecanoyl-CoA => Coenzyme A + TG(19:0/21:0/i-12:0); catalysed by Diacylglycerol O-acyltransferase 1 (DGAT1)

## Linked pathways
Glycolysis via Dihydroxyacetone phosphate

## Proteins
Glycerol-3-phosphate dehydrogenase [NAD(+)], cytoplasmic (GPD1, Q5EA88); Dihydroxyacetone phosphate acyltransferase (GNPAT, A4IF87); Lipin 1 (LPIN1, E1BPE8); Diacylglycerol O-acyltransferase 1 (DGAT1, Q8MK44); 1-acyl-sn-glycerol-3-phosphate acyltransferase alpha (AGPAT1, Q95JH2)

## Metabolites
Coenzyme A; DG(19:0/21:0/0:0); Dihydroxyacetone phosphate; Glycerol 3-phosphate; Heneicosanoyl-CoA; Hydrogen Ion; Isododecanoyl-CoA; LPA(19:0/0:0); NAD; NADH; Nonadecanoyl-CoA; PA(19:0/21:0); Phosphate; TG(19:0/21:0/i-12:0); Water

## Summary
A triglyceride (TG, triacylglycerol, TAG, or triacylglyceride) is an ester derived from glycerol and three fatty acids. Triglycerides are the main constituents of body fat in humans and other animals, as well as vegetable fat. They are also present in the blood to enable the bidirectional transference of adipose fat and blood glucose from the liver, and are a major component of human skin oils (Wikipedia). De novo biosynthesis of triglycerides is also known as the phosphatidic acid pathway, and it is mainly associated with the liver and adipose tissue. All membrane-localized enzymes are coloured dark green in the image. First, dihydroxyacetone phosphate (or glycerone phosphate) from glycolysis is used by the cytosolic enzyme glycerol-3-phosphate dehydrogenase [NAD(+)] to synthesize sn-glycerol 3-phosphate. Second, the mitochondrial outer membrane enzyme glycerol-3-phosphate acyltransferase esterifies an acyl-group to the sn-1 position of sn-glycerol 3-phosphate to form 1-acyl-sn-glycerol 3-phosphate (lysophosphatidic acid or LPA). The next three steps are localized to the endoplasmic reticulum membrane. The enzyme 1-acyl-sn-glycerol-3-phosphate acyltransferase converts LPA into phosphatidic acid (1,2-diacyl-sn-glycerol 3-phosphate) by esterifying an acyl-group to the sn-2 position of the glycerol backbone. Next, magnesium-dependent phosphatidate phosphatase catalyzes the conversion of phosphatidic acid into diacylglycerol. Last, the enzyme diacylglycerol O-acyltransferase synthesizes triacylglycerol from diacylglycerol and a fatty acyl-CoA.

Pathway: De Novo Triacylglycerol Biosynthesis TG(19:0/21:0/i-12:0) (SMP0108939, PW109982)